4-amino-2-methyl-5-diphosphomethylpyrimidine biosynthesis II in an organism or community that the file does not name
Subsystem of filtered-Reactions.tbl (DriesClose/Validation-PaRMMoSaHN), a genome-scale metabolic model of an organism or community that the file does not name. It holds 4 reactions and 2 genes.

reaction | equation | compartment | EC | gene rule | PMID
rxn00124_c0: ATP:pyridoxal 5'-phosphotransferase | ATP + Pyridoxal -> H+ + ADP + Pyridoxal phosphate | cytosol | 2.7.1.35 | EABAIN_02400 | -
rxn01396_c0: ATP:pyridoxine 5'-phosphotransferase | ATP + Pyridoxol -> H+ + ADP + Pyridoxine phosphate | cytosol | 2.7.1.35 | EABAIN_02400 | -
rxn01807_c0: ATP:pyridoxal 5'-phosphotransferase | ATP + PM -> H+ + ADP + Pyridoxamine phosphate | cytosol | 2.7.1.35 | EABAIN_02400 | -
rxn03108_c0: ATP:4-amino-2-methyl-5-phosphomethylpyrimidine phosphotransferase | H+ + ATP + 4-Amino-5-phosphomethyl-2-methylpyrimidine <-> ADP + 4-Amino-2-methyl-5-diphosphomethylpyrimidine | cytosol | 2.7.4.7 | EABAIN_06795 | -

Genes: EABAIN_02400, EABAIN_06795